Cardiolipin Biosynthesis CL(16:0/17:0/19:0/21:0) (SMP0664345)

Organism: Rattus norvegicus
Category: Metabolite Pathway / Metabolic
Propagated by homology from SMP0223835

Description:
Cardiolipin (CL) is an important component of the inner mitochondrial membrane where it constitutes about 20% of the total lipid composition. It is essential for the optimal function of numerous enzymes that are involved in mitochondrial energy metabolism (Wikipedia). Cardiolipin biosynthesis occurs mainly in the mitochondria, but there also exists an alternative synthesis route for CDP-diacylglycerol that takes place in the endoplasmic reticulum. This second route may supplement this pathway. All membrane-localized enzymes are coloured dark green in the image. First, dihydroxyacetone phosphate (or glycerone phosphate) from glycolysis is used by the cytosolic enzyme glycerol-3-phosphate dehydrogenase [NAD(+)] to synthesize sn-glycerol 3-phosphate. Second, the mitochondrial outer membrane enzyme glycerol-3-phosphate acyltransferase esterifies an acyl-group to the sn-1 position of sn-glycerol 3-phosphate to form 1-acyl-sn-glycerol 3-phosphate (lysophosphatidic acid or LPA). Third, the enzyme 1-acyl-sn-glycerol-3-phosphate acyltransferase converts LPA into phosphatidic acid (PA or 1,2-diacyl-sn-glycerol 3-phosphate) by esterifying an acyl-group to the sn-2 position of the glycerol backbone. PA is then transferred to the inner mitochondrial membrane to continue cardiolipin synthesis. Fourth, magnesium-dependent phosphatidate cytidylyltransferase catalyzes the conversion of PA into CDP-diacylglycerol. Fifth, CDP-diacylglycerol--glycerol-3-phosphate 3-phosphatidyltransferase synthesizes phosphatidylglycerophosphate (PGP). Sixth, phosphatidylglycerophosphatase and protein-tyrosine phosphatase dephosphorylates PGP to form phosphatidylglycerol (PG). Last, cardiolipin synthase catalyzes the synthesis of cardiolipin by transferring a phosphatidyl group from a second CDP-diacylglycerol to PG. It requires a divalent metal cation cofactor.

References:
PMID 15057822, PMID 22673903, PMID 15489334, PMID 15632090